One subsystem of AGORA2 Escherichia coli FVEC1412, a genome-scale metabolic model of Escherichia coli FVEC1412, version 2.01: 21 reactions and 24 genes.

reaction | equation | compartment | EC | gene rule | PMID
Lysine biosynthesis AAA pathway 2/AcetylCoA to Lysine | N2-Acetyl-L-aminoadipyl-delta-phosphate + NADPH -> N2-Acetyl-L-aminoadipate semialdehyde + NADP+ + phosphate | cytosol | - | WP_000799946.1 or WP_001289182.1 or ECGG_RS03225 | -
N2-(D-1-carboxylethyl)-L-lysine:NADP+ oxidoreductase (L-lysine-forming) | H2O + Lysopine + NADP+ <-> H+ + L-lysine + NADPH + Pyruvate | cytosol | - | WP_001304841.1 or ECGG_RS19640 | -
Lysine 2,3-aminomutase (EC 5.4.3.2) | L-lysine <-> (3S)-3,6-Diaminohexanoate | cytosol | 5.4.3.2 | ECGG_RS23175 | -
lysine decarboxylase | H+ + L-lysine -> 1,5-Diaminopentane + CO2 | cytosol | 4.1.1.18 | (WP_001295380.1 or WP_000978649.1) or ECGG_RS23250 or ECGG_RS20840 | -
Cadaverine aminotranferase | 1,5-Diaminopentane + 2-Oxoglutarate -> L-glutamate + H2O + H+ + Piperideine | cytosol | - | - | -
5-aminopentanoate:2-oxoglutarate aminotransferase | 5-Aminopentanoate + 2-Oxoglutarate <-> L-glutamate + 5-Oxopentanoate | cytosol | 2.6.1.48 | - | -
succinyldiaminopimelate transaminase | 2-Oxoglutarate + N-Succinyl-LL-2,6-diaminoheptanedioate <-> L-glutamate + N-Succinyl-2-L-amino-6-oxoheptanedioate | cytosol | 2.6.1.17 | 656380.3.4422_8.peg | -
glutarate-semialdehyde:NAD+ oxidoreductase | H2O + NAD+ + 5-Oxopentanoate <-> Glutarate + 2 H+ + NADH | cytosol | 1.2.1.20 | - | -
glutaryl-CoA synthetase | ATP + CoA + Glutarate -> ADP + glutaryl-CoA(5-) + phosphate | cytosol | 6.2.1.6 | - | -
Piperideine dehydrogenase | 2 H2O + NAD+ + Piperideine -> 5-Aminopentanoate + H+ + NADH | cytosol | 1.5.1 | - | -
Lysine racemase | L-lysine <-> D-lysine | cytosol | - | ECGG_RS00980 or ECGG_RS08905 | -
D-2,6-Diaminohexanoic acid 5,6-aminomutase | D-lysine <-> 2,5-Diaminohexanoate | cytosol | - | WP_000045291.1 | -
4-hydroxy-tetrahydrodipicolinate synthase | L-Aspartate 4-semialdehyde + Pyruvate <-> 4-hydroxy-tetrahydrodipicolinate + H2O + H+ | cytosol | - | 656380.3.2553.peg | -
4-hydroxy-tetrahydrodipicolinate reductase | 4-hydroxy-tetrahydrodipicolinate + H+ + NADH <-> H2O + NAD+ + 2,3,4,5-Tetrahydrodipicolinate | cytosol | - | 656380.3.203.peg | -
tetrahydrodipicolinate succinylase | H2O + Succinyl-CoA + 2,3,4,5-Tetrahydrodipicolinate -> CoA + N-Succinyl-2-L-amino-6-oxoheptanedioate | cytosol | 2.3.1.117 | 656380.3.344.peg | -
N-acetyl-L,L-diaminopimelate deacetylase | H2O + N6-Acetyl-LL-2,6-diaminoheptanedioate <-> LL-2,6-Diaminoheptanedioate + Acetate | cytosol | 3.5.1.47 | 656380.3.4940_17.peg | -
diaminopimelate epimerase | LL-2,6-Diaminoheptanedioate <-> meso-2,6-Diaminoheptanedioate | cytosol | 5.1.1.7 | WP_001160654.1 or ECGG_RS01155 | -
diaminopimelate decarboxylase | meso-2,6-Diaminoheptanedioate + H+ -> CO2 + L-lysine | cytosol | 4.1.1.20 | 656380.3.2248_21.peg or 656380.3.4956_22.peg | -
HMR 6975 | S-Adenosyl-L-methionine + Peptidyl-L-lysine -> Protein N6-Methyl-L-Lysine + S-Adenosyl-L-homocysteine | cytosol | 2.1.1.43 | ECGG_RS09435 | -
S-Adenosyl-L-Methionine:Cytochrome-C-L-Lysine N6-Methyltransferase | Protein N6-Methyl-L-Lysine + S-Adenosyl-L-methionine -> Protein N6,N6-dimethyl-L-lysine + S-Adenosyl-L-homocysteine | cytosol | 2.1.1.43 | ECGG_RS09435 | -
succinyl-diaminopimelate desuccinylase | H2O + N-Succinyl-LL-2,6-diaminoheptanedioate -> LL-2,6-Diaminoheptanedioate + Succinate | cytosol | 3.5.1.18 | 656380.3.2545.peg | -

Genes: 656380.3.203.peg, 656380.3.2553.peg, WP_000799946.1, WP_001289182.1, ECGG_RS03225, WP_001304841.1, ECGG_RS19640, WP_000045291.1, 656380.3.4940_17.peg, 656380.3.2248_21.peg, 656380.3.4956_22.peg, WP_001160654.1, ECGG_RS01155, ECGG_RS09435, ECGG_RS23175, WP_001295380.1, WP_000978649.1, ECGG_RS23250, ECGG_RS20840, ECGG_RS00980, ECGG_RS08905, 656380.3.2545.peg, 656380.3.4422_8.peg, 656380.3.344.peg

Subsystem: Lysine metabolism